Path2Models BMID000000141558: Reactions with no subsystem (part 2 of 4)
Organism: Neisseria lactamica (strain 020-06)
520 reactions and 306 genes.

- a 3-oxo-cis-Δ7-tetradecenoyl-[acp] + CO(2) + holo-[acyl-carrier protein] <=> a cis-Δ5-dodecenoyl-[acp] + a malonyl-[acp] in the intracellular. MNXR37315_i (EC 2.3.1.41), encoded by MetaCyc_GJ91_193_MONOMER or MetaCyc_GJ91_592_MONOMER or MetaCyc_GJ91_601_MONOMER or MetaCyc_GJ91_1887_MONOMER.
- H(+) + a trans-Δ3-cis-Δ5-dodecenoyl-[acp] + NADPH <=> a cis-Δ5-dodecenoyl-[acp] + NADP(+) in the intracellular. MNXR24132_i (EC 1.3.1.10), no gene assigned.
- H(+) + NADPH + a 3-oxo-docosapentaenoyl [acp] <=> NADP(+) + 3R-hydroxy-docosapentaenoyl [acp] in the intracellular. MNXR62742_i (EC 1.1.1.100), no gene assigned.
- H(+) + a cis,cis-delta7,25-3-oxo-C44:2-[acp] + NADPH <=> a cis,cis-delta7,25-3-hydroxyC44:2-[acp] + NADP(+) in the intracellular. MNXR64056_i (EC 1.1.1.100), encoded by MetaCyc_GJ91_602_MONOMER or MetaCyc_GJ91_1893_MONOMER.
- H(+) + a cis-delta5-3-oxo-C24:1-[acp] + NADPH <=> a cis-delta5-3-hydroxyC24:1-[acp] + NADP(+) in the intracellular. MNXR64080_i (EC 1.1.1.100), no gene assigned.
- H(+) + a 3-oxo-stearoyl-[acp] + NADPH <=> a (R)-3-hydroxystearoyl-[acp] + NADP(+) in the intracellular. MNXR23932_i (EC 1.1.1.100), no gene assigned.
- a trans-octadec-2-enoyl-[acp] + H2O <=> a (R)-3-hydroxystearoyl-[acp] in the intracellular. MNXR23933_i (EC 4.2.1.59), no gene assigned.
- H(+) + a cis,cis-delta15,33-3-oxo-C52:2-[acp] + NADPH <=> a cis,cis-delta15,33-3-hydroxy C52:2-[acp] + NADP(+) in the intracellular. MNXR64017_i (EC 1.1.1.100), encoded by MetaCyc_GJ91_602_MONOMER or MetaCyc_GJ91_1893_MONOMER.
- H(+) + a cis,cis-delta5,23-3-oxo-C42:2-[acp] + NADPH <=> a cis,cis-delta5,23-3-hydroxyC42:2-[acp] + NADP(+) in the intracellular. MNXR64024_i (EC 1.1.1.100), encoded by MetaCyc_GJ91_602_MONOMER or MetaCyc_GJ91_1893_MONOMER.
- H(+) + a cis,cis-delta19,31-3-oxo-C50:2-[acp] + NADPH <=> a cis,cis-delta19,31-3-hydroxyC50:2-[acp] + NADP(+) in the intracellular. MNXR64091_i (EC 1.1.1.100), encoded by MetaCyc_GJ91_602_MONOMER or MetaCyc_GJ91_1893_MONOMER.
- H(+) + a 3-oxo-pimelyl-[acp] methyl ester + NADPH <=> a 3R-hydroxypimelyl-[acp] methyl ester + NADP(+) in the intracellular. MNXR21510_i (EC 1.1.1.100), no gene assigned.
- H(+) + a cis,cis-delta7,19-3-oxo-C38:2-[acp] + NADPH <=> a cis,cis-delta7,19-3-hydroxyC38:2-[acp] + NADP(+) in the intracellular. MNXR64040_i (EC 1.1.1.100), encoded by MetaCyc_GJ91_602_MONOMER or MetaCyc_GJ91_1893_MONOMER.
- H(+) + a cis,cis-delta21,39-3-oxo-C58:2-[acp] + NADPH <=> a cis,cis-delta21,39-3-hydroxyC58:2-[acp] + NADP(+) in the intracellular. MNXR64074_i (EC 1.1.1.100), encoded by MetaCyc_GJ91_602_MONOMER or MetaCyc_GJ91_1893_MONOMER.
- H(+) + a cis,cis-delta11,29-3-oxo-C48:2-[acp] + NADPH <=> a cis,cis-delta11,29-3-hydroxy C48:2-[acp] + NADP(+) in the intracellular. MNXR64085_i (EC 1.1.1.100), encoded by MetaCyc_GJ91_602_MONOMER or MetaCyc_GJ91_1893_MONOMER.
- H(+) + a 3-oxo-cis-Δ7-tetradecenoyl-[acp] + NADPH <=> a 3R-hydroxy cis Δ7-tetradecenoyl-[acp] + NADP(+) in the intracellular. MNXR20965_i (EC 1.1.1.100), encoded by MetaCyc_GJ91_602_MONOMER or MetaCyc_GJ91_1893_MONOMER.
- a 3R-hydroxy cis Δ7-tetradecenoyl-[acp] <=> a trans-Δ3-cis-Δ7-tetradecenoyl-[acp] + H2O in the intracellular. MNXR20966_i (EC 4.2.1.59), no gene assigned.
- H(+) + a trans-Δ3-cis-Δ7-tetradecenoyl-[acp] + NADPH <=> a cis-Δ7-tetradecenoyl-[acp] + NADP(+) in the intracellular. MNXR20967_i (EC 1.3.1.10), no gene assigned.
- a 3-oxo-cis-Δ9-hexadecenoyl-[acp] + CO(2) + holo-[acyl-carrier protein] <=> a cis-Δ7-tetradecenoyl-[acp] + a malonyl-[acp] in the intracellular. MNXR37316_i (EC 2.3.1.41), no gene assigned.
- a cis-delta17-C36:1-[acp] + a malonyl-[acp] <=> a cis-delta19-3-oxo-C38:1-[acp] + CO(2) + holo-[acyl-carrier protein] in the intracellular. MNXR64009_i (EC 2.3.1.41), encoded by MetaCyc_GJ91_193_MONOMER or MetaCyc_GJ91_592_MONOMER or MetaCyc_GJ91_601_MONOMER or MetaCyc_GJ91_1887_MONOMER.
- H(+) + a cis-delta19-3-oxo-C38:1-[acp] + NADPH <=> a cis-delta19-3-hydroxyC38:1-[acp] + NADP(+) in the intracellular. MNXR64012_i (EC 1.1.1.100), no gene assigned.
- H(+) + a 3-oxo-cis-vaccenoyl-[acp] + NADPH <=> a (R)-3-hydroxy-cis-vaccenoyl-[acp] + NADP(+) in the intracellular. MNXR23892_i (EC 1.1.1.100), no gene assigned.
- a (R)-3-hydroxy-cis-vaccenoyl-[acp] <=> a cis-vaccen-2-enoyl-[acp] + H2O in the intracellular. MNXR23893_i (EC 4.2.1.59), no gene assigned.
- H(+) + a cis-vaccen-2-enoyl-[acp] + NADPH <=> a cis-vaccenoyl-[acp] + NADP(+) in the intracellular. MNXR23894_i, no gene assigned.
- H(+) + cis-vaccenate + holo-[acyl-carrier protein] <=> a cis-vaccenoyl-[acp] + H2O in the intracellular. MNXR37890_i (EC 3.1.2.14), no gene assigned.
- H(+) + a cis,cis-delta13,25-3-oxo-C44:2-[acp] + NADPH <=> a cis,cis-delta13,25-3-hydroxyC44:2-[acp] + NADP(+) in the intracellular. MNXR64031_i (EC 1.1.1.100), encoded by MetaCyc_GJ91_602_MONOMER or MetaCyc_GJ91_1893_MONOMER.
- H(+) + a cis-delta21-3-oxo-C40:1-[acp] + NADPH <=> a cis-delta21-3-hydroxyC40:1-[acp] + NADP(+) in the intracellular. MNXR64043_i (EC 1.1.1.100), no gene assigned.
- H(+) + a cis-delta11-3-oxo-C30:1-[acp] + NADPH <=> a cis-delta11-3-hydroxyC30:1-[acp] + NADP(+) in the intracellular. MNXR64021_i (EC 1.1.1.100), no gene assigned.
- H(+) + a cis-delta9-3-oxo-C28:1-[acp] + NADPH <=> a cis-delta9-3-hydroxyC28:1-[acp] + NADP(+) in the intracellular. MNXR64035_i (EC 1.1.1.100), no gene assigned.
- H(+) + a cis,cis-delta17,29-3-oxo-C48:2-[acp] + NADPH <=> a cis,cis-delta17,29-3-hydroxyC48:2-[acp] + NADP(+) in the intracellular. MNXR64079_i (EC 1.1.1.100), encoded by MetaCyc_GJ91_602_MONOMER or MetaCyc_GJ91_1893_MONOMER.
- (4S)-4-hydroxy-2,3,4,5-tetrahydro-(2S)-dipicolinate + NADPH + H(+) <=> (S)-2,3,4,5-tetrahydrodipicolinate(2-) + NADP(+) + H2O in the intracellular. RXN-14014, encoded by MetaCyc_GJ91_167_MONOMER.
- H(+) + 2 reduced ferredoxin + NADP(+) <=> 2 oxidized ferredoxin + NADPH in the intracellular. Ferredoxin:NADP+ oxidoreductase (EC 1.18.1.2), encoded by MetaCyc_GJ91_1104_MONOMER. KEGG R01195.
- CO(2) + 2 reduced ferredoxin + succinyl-CoA <=> CoA + 2 oxidized ferredoxin + 2-oxoglutarate in the intracellular. MNXR61480_i (EC 1.2.7.3), no gene assigned.
- D-threo-isocitrate(3-) + NADP(+) <=> CO(2) + 2-oxoglutarate + NADPH in the intracellular. MNXR3069_i (EC 1.1.1.42), encoded by MetaCyc_GJ91_1369_MONOMER.
- 2 H(+) + a [2-oxoglutarate dehydrogenase E2 protein] N6-lipoyl-L-lysine + 2-oxoglutarate <=> a [2-oxoglutarate dehydrogenase E2 protein] N6-S-succinyldihydrolipoyl-L-lysine + CO(2) in the intracellular. MNXR19607_i (EC 1.2.4.2), encoded by MetaCyc_GJ91_1912_MONOMER or MetaCyc_GJ91_1334_MONOMER.
- H(+) + a [2-oxoglutarate dehydrogenase E2 protein] N6-dihydrolipoyl-L-lysine + succinyl-CoA <=> CoA + a [2-oxoglutarate dehydrogenase E2 protein] N6-S-succinyldihydrolipoyl-L-lysine in the intracellular. MNXR63852_i (EC 2.3.1.61), encoded by MetaCyc_GJ91_1333_MONOMER.
- H(+) + a palmitoyl-[acp] + malonyl-CoA <=> a 3-oxo-stearoyl-[acp] + CoA + CO(2) in the intracellular. MNXR63788_i (EC 2.3.1.41), encoded by MetaCyc_GJ91_193_MONOMER or MetaCyc_GJ91_592_MONOMER or MetaCyc_GJ91_601_MONOMER or MetaCyc_GJ91_1887_MONOMER.
- a palmitoyl-[acp] + a malonyl-[acp] <=> a 3-oxo-stearoyl-[acp] + CO(2) + holo-[acyl-carrier protein] in the intracellular. RXN3O-1803, no gene assigned.
- a cis-delta11-3-oxo-C30:1-[acp] + CO(2) + holo-[acyl-carrier protein] <=> a cis-delta9-C28:1-[acp] + a malonyl-[acp] in the intracellular. MNXR64020_i (EC 2.3.1.41), encoded by MetaCyc_GJ91_193_MONOMER or MetaCyc_GJ91_592_MONOMER or MetaCyc_GJ91_601_MONOMER or MetaCyc_GJ91_1887_MONOMER.
- a cis-delta5-C24:1-[acp] + a malonyl-[acp] <=> a cis-delta7-3-oxo-C26:1-[acp] + CO(2) + holo-[acyl-carrier protein] in the intracellular. MNXR64045_i (EC 2.3.1.41), encoded by MetaCyc_GJ91_193_MONOMER or MetaCyc_GJ91_592_MONOMER or MetaCyc_GJ91_601_MONOMER or MetaCyc_GJ91_1887_MONOMER.
- H(+) + a cis-delta7-3-oxo-C26:1-[acp] + NADPH <=> a cis-delta7-3-hydroxyC26:1-[acp] + NADP(+) in the intracellular. MNXR64052_i (EC 1.1.1.100), no gene assigned.
- H(+) + an oxidized flavodoxin + NADPH <=> a reduced flavodoxin + NADP(+) in the intracellular. MNXR20356_i (EC 1.18.1.2), encoded by MetaCyc_GJ91_909_MONOMER or MetaCyc_GJ91_1104_MONOMER.
- H2O + dATP + an oxidized flavodoxin <=> ATP + a reduced flavodoxin in the intracellular. MNXR24365_i, no gene assigned.
- H2O + dCTP(3-) + an oxidized flavodoxin <=> a reduced flavodoxin + CTP(3-) in the intracellular. MNXR24363_i, no gene assigned.
- H2O + an oxidized flavodoxin + dUTP(3-) <=> UTP (3-) + a reduced flavodoxin in the intracellular. MNXR24364_i, no gene assigned.
- H2O + dGTP(3-) + an oxidized flavodoxin <=> a reduced flavodoxin + GTP in the intracellular. MNXR24366_i, no gene assigned.
- diphosphate(3-) + a uridylylated PII protein <=> a PII protein + UTP (3-) in the intracellular. MNXR24870_i (EC 2.7.7.59), encoded by MetaCyc_GJ91_1032_MONOMER.
- H(+) + a 1,2-diacylglycerol-3-phosphate + CTP(3-) <=> diphosphate(3-) + a CDP-2,3,4-saturated-diacylglycerol in the intracellular. MNXR63932_i (EC 2.7.7.41), encoded by MetaCyc_GJ91_141_MONOMER.
- diphosphate(3-) + AMP + eicosapentaenoyl-CoA <=> CoA + all-cis-5,8,11,14,17-icosapentaenoate + ATP in the intracellular. MNXR62726_i (EC 6.2.1.3), encoded by MetaCyc_GJ91_1139_MONOMER or MetaCyc_GJ91_763_MONOMER.
- caprate + CoA + ATP <=> diphosphate(3-) + AMP + decanoyl-CoA in the intracellular. MNXR1994_i (EC 6.2.1.3), encoded by MetaCyc_GJ91_1139_MONOMER.
- an oxidized electron-transfer flavoprotein + decanoyl-CoA <=> a reduced electron-transfer flavoprotein + trans-dec-2-enoyl-CoA in the intracellular. MNXR63112_i (EC 1.3.8.7), encoded by MetaCyc_GJ91_1143_MONOMER or MetaCyc_GJ91_1261_MONOMER.
- an oxidized electron-transfer flavoprotein + a medium-chain 2,3,4-saturated fatty acyl CoA <=> a reduced electron-transfer flavoprotein + a medium-chain trans-2,3-dehydroacyl-CoA in the intracellular. MNXR62459_i (EC 1.3.8.7), encoded by MetaCyc_GJ91_1143_MONOMER or MetaCyc_GJ91_1261_MONOMER.
- an oxidized electron-transfer flavoprotein + a 2,3,4-saturated fatty acyl CoA <=> a reduced electron-transfer flavoprotein + a trans-2-enoyl-CoA in the intracellular. MNXR61857_i (EC 1.3.8.-), encoded by MetaCyc_GJ91_1143_MONOMER or MetaCyc_GJ91_1261_MONOMER.
- a cis-3-enoyl-CoA <=> a trans-2-enoyl-CoA in the intracellular. MNXR20332_i (EC 5.3.3.8), no gene assigned.
- a 2-methyl branched 2,3,4-saturated fatty acid: + CoA + ATP <=> a 2-methyl branched 2,3,4-saturated fatty acyl-CoA: + diphosphate(3-) + AMP in the intracellular. RXN66-483, encoded by MetaCyc_GJ91_1139_MONOMER.
- diphosphate(3-) + AMP + linoleoyl-CoA(4-) <=> CoA + linoleate + ATP in the intracellular. MNXR2015_i (EC 6.2.1.3), encoded by MetaCyc_GJ91_1139_MONOMER or MetaCyc_GJ91_763_MONOMER.
- diphosphate(3-) + AMP + a 3-methyl-branched 2,3,4-saturated fatty acyl-CoA <=> CoA + ATP + a 3-methyl-branched 2,3,4-saturated fatty acid in the intracellular. MNXR64141_i (EC 6.2.1.-), encoded by MetaCyc_GJ91_1139_MONOMER.
- diphosphate(3-) + AMP + acyl-CoA <=> CoA + ATP + oleate in the intracellular. MNXR22988_i (EC 6.2.1.3), encoded by MetaCyc_GJ91_1139_MONOMER or MetaCyc_GJ91_763_MONOMER.
- H2O + an all-trans-retinyl ester <=> oleate + all-trans-retinol in the intracellular. MNXR22237_i (EC 3.1.1.1), encoded by MetaCyc_GJ91_1169_MONOMER.
- diphosphate(3-) + AMP + oleoyl-CoA(4-) <=> CoA + ATP + oleate in the intracellular. MNXR2010_i (EC 6.2.1.3), encoded by MetaCyc_GJ91_1139_MONOMER or MetaCyc_GJ91_763_MONOMER.
- diphosphate(3-) + (Z)-15-tetracosenoyl-CoA + AMP <=> CoA + ATP + nervonate in the intracellular. MNXR55353_i (EC 6.2.1.3), encoded by MetaCyc_GJ91_1139_MONOMER or MetaCyc_GJ91_763_MONOMER.
- diphosphate(3-) + AMP + octanoyl-CoA(4-) <=> CoA + ATP + octanoate in the intracellular. MNXR2041_i (EC 6.2.1.2, 6.2.1.3), encoded by MetaCyc_GJ91_1139_MONOMER.
- H2O + octanal + NAD(+) <=> 2 H(+) + NADH(2-) + octanoate in the intracellular. MNXR20704_i (EC 1.2.1.3), encoded by MetaCyc_GJ91_1213_MONOMER.
- H(+) + NADH(2-) + lipoamide <=> (R)-dihydrolipoamide + NAD(+) in the intracellular. Dihydrolipoamide:NAD+ oxidoreductase (EC 1.8.1.4), encoded by MetaCyc_GJ91_1205_MONOMER or MetaCyc_GJ91_1332_MONOMER or MetaCyc_GJ91_1341_MONOMER. KEGG R01698.
- (R)-dihydrolipoamide + acetyl-CoA(4-) <=> CoA + S-acetyldihydrolipoamide in the intracellular. MNXR55828_i (EC 2.3.1.12), encoded by MetaCyc_GJ91_1204_MONOMER.
- H(+) + NADH(2-) + a trans-octadec-2-enoyl-[acp] <=> a stearoyl-[acp] + NAD(+) in the intracellular. MNXR23934_i (EC 1.3.1.9), encoded by MetaCyc_GJ91_413_MONOMER.
- H2O + a stearoyl-[acp] <=> H(+) + stearate + holo-[acyl-carrier protein] in the intracellular. MNXR63775_i (EC 3.1.2.14), no gene assigned.
- H(+) + UDP-2,3-bis(3-hydroxytetradecanoyl)-D-glucosamine(2-) + holo-[acyl-carrier protein] <=> UDP-3-O-[(3R)-3-hydroxytetradecanoyl]-D-glucosamine(1-) + an (3R)-3-hydroxymyristoyl-[acp] in the intracellular. MNXR38093_i (EC 2.3.1.191), encoded by MetaCyc_GJ91_136_MONOMER.
- H2O + a trans tetradec-2-enoyl-[acp] <=> an (3R)-3-hydroxymyristoyl-[acp] in the intracellular. MNXR23879_i (EC 4.2.1.59), encoded by MetaCyc_GJ91_135_MONOMER.
- H(+) + NADPH + a 3-oxo-myristoyl-[acp] <=> NADP(+) + an (3R)-3-hydroxymyristoyl-[acp] in the intracellular. MNXR23878_i (EC 1.1.1.100), no gene assigned.
- 1-pyrroline-3-hydroxy-5-carboxylate + NADP(+) + 2 H2O <=> NADPH + H(+) + 4-hydroxy-L-glutamate: C5H8NO5 in the intracellular. RXN-14050, encoded by MetaCyc_GJ91_473_MONOMER.
- H(+) + (S)-2-hydroxy-2-ethyl-3-oxobutanoate + NADPH <=> (2R,3R)-2,3-dihydroxy-3-methylpentanoate + NADP(+) in the intracellular. MNXR3146_i (EC 1.1.1.86), encoded by MetaCyc_GJ91_744_MONOMER.
- H(+) + 3-keto-beta-D-galactose + NADPH <=> beta-D-galactose + NADP(+) in the intracellular. MNXR27149_i (EC 1.1.1.-), no gene assigned.
- beta-D-galactose <=> alpha-D-galactose in the intracellular. MNXR8754_i (EC 5.1.3.3, 5.1.3.-), no gene assigned.
- H(+) + alpha-D-galactose 1-phosphate(2-) + ADP <=> ATP + alpha-D-galactose in the intracellular. MNXR20373_i (EC 2.7.1.6), no gene assigned.
- 2 H2O + XLLG xyloglucan oligosaccharide <=> 2 beta-D-galactose + XXXG xyloglucan oligosaccharide in the intracellular. MNXR22118_i (EC 3.2.1.23), encoded by MetaCyc_GJ91_666_MONOMER.
- H2O + XLXG xyloglucan oligosaccharide <=> beta-D-galactose + XXXG xyloglucan oligosaccharide in the intracellular. MNXR22117_i (EC 3.2.1.23), encoded by MetaCyc_GJ91_666_MONOMER.
- H2O + XXLG xyloglucan oligosaccharide <=> beta-D-galactose + XXXG xyloglucan oligosaccharide in the intracellular. MNXR22116_i (EC 3.2.1.23), encoded by MetaCyc_GJ91_666_MONOMER.
- H2O + a beta-D-galactoside <=> beta-D-galactose + a non galactosylated galactose acceptor in the intracellular. MNXR61701_i (EC 3.2.1.23), encoded by MetaCyc_GJ91_666_MONOMER.
- H2O + alpha-lactose <=> beta-D-glucose + beta-D-galactose in the intracellular. MNXR61892_i (EC 3.2.1.108, 3.2.1.23), encoded by MetaCyc_GJ91_666_MONOMER.
- beta-D-glucose + beta-D-glucose 1-phosphate(2-) <=> beta-maltose + phosphate in the intracellular. MNXR37183_i (EC 2.4.1.8), encoded by MetaCyc_GJ91_464_MONOMER.
- H2O + alpha-maltotriose <=> beta-maltose + alpha-D-glucose in the intracellular. MNXR39720_i (EC 3.2.1.20), no gene assigned.
- beta-D-glucose + alpha-maltotetraose <=> alpha-maltotriose + beta-maltose in the intracellular. MNXR39730_i (EC 2.4.1.25), no gene assigned.
- alpha-maltotriose + alpha-D-glucose 1-phosphate(2-) <=> alpha-maltotetraose + phosphate in the intracellular. MNXR39737_i (EC 2.4.1.1), no gene assigned.
- H2O + limit dextrin <=> alpha-maltotetraose + a debranched limit dextrin in the intracellular. MNXR63884_i (EC 3.2.1.33), no gene assigned.
- H2O + 3'-ketolactose <=> beta-D-glucose + 3-keto-beta-D-galactose in the intracellular. 3-Ketolactose galactohydrolase (EC 3.2.1.23), encoded by MetaCyc_GJ91_666_MONOMER. KEGG R04783, R06144.
- H(+) + oxalatosuccinate(3-) + NADPH <=> D-threo-isocitrate(3-) + NADP(+) in the intracellular. MNXR5632_i (EC 1.1.1.-, 1.1.1.42), encoded by MetaCyc_GJ91_1369_MONOMER.
- H2O + cis-aconitate(3-) <=> D-threo-isocitrate(3-) in the intracellular. MNXR444_i (EC 4.2.1.3), encoded by MetaCyc_GJ91_746_MONOMER.
- citrate <=> D-threo-isocitrate(3-) in the intracellular. RXN-14047, encoded by MetaCyc_GJ91_746_MONOMER.
- 2 H(+) + riboflavin + NADPH <=> H(+) + reduced riboflavin + NADP(+) in the intracellular. reduced-riboflavin:NADP+ oxidoreductase (EC 1.5.1.30, 1.5.1.41), encoded by MetaCyc_GJ91_1455_MONOMER. KEGG R05707.
- H2O + NADP(+) + (S)-lactaldehyde <=> 2 H(+) + (S)-lactate + NADPH in the intracellular. MNXR13278_i (EC 1.2.1.-, 1.2.1.22), no gene assigned.
- H(+) + H(+) + apo-4'-lycopenoate + NADPH <=> apo-4'-lycopenal + H2O + NADP(+) in the intracellular. MNXR62516_i (EC 1.2.1.-), encoded by MetaCyc_GJ91_1213_MONOMER.
- glycolaldehyde + H(+) + NADPH <=> ethylene glycol + NADP(+) in the intracellular. RXN-14023, encoded by MetaCyc_GJ91_1213_MONOMER.
- H(+) + NADPH + selenodiglutathione(2-) <=> H(+) + NADP(+) + glutathione + glutathioselenol(1-) in the intracellular. MNXR62701_i, no gene assigned.
- H(+) + NADPH + glutathioselenol(1-) <=> NADP(+) + glutathione + hydrogen selenide in the intracellular. MNXR62703_i, no gene assigned.
- H2O + S-(2-hydroxyacyl)glutathione <=> glutathione + 2-hydroxy carboxylate in the intracellular. S-(2-Hydroxyacyl)glutathione hydrolase (EC 3.1.2.6), encoded by MetaCyc_GJ91_1963_MONOMER. KEGG R04090.
- 3 H(+) + selenous acid + AMP + glutathione disulfide(2-) <=> 2 H(+) + adenosine 5'-phosphoselenate + 2 glutathione in the intracellular. MNXR62674_i (EC 1.8.4.9), no gene assigned.
- H(+) + a trans-2-enoyl-[acyl-carrier protein] + NADPH <=> NADP(+) + a 2,3,4-saturated fatty acyl-[acp] in the intracellular. MNXR20331_i (EC 1.3.1.10), no gene assigned.
- CO(2) + a 3-oxoacyl-[acp] + holo-[acyl-carrier protein] <=> a 2,3,4-saturated fatty acyl-[acp] + a malonyl-[acp] in the intracellular. MNXR36837_i (EC 2.3.1.41), encoded by MetaCyc_GJ91_193_MONOMER or MetaCyc_GJ91_592_MONOMER or MetaCyc_GJ91_601_MONOMER or MetaCyc_GJ91_1887_MONOMER.
- H(+) + NADH(2-) + a trans-2-enoyl-[acyl-carrier protein] <=> a 2,3,4-saturated fatty acyl-[acp] + NAD(+) in the intracellular. MNXR20330_i (EC 1.3.1.9), encoded by MetaCyc_GJ91_413_MONOMER.
- a 1,2-diacylglycerol-3-phosphate + holo-[acyl-carrier protein] <=> 1-acyl-sn-glycerol 3-phosphate + a 2,3,4-saturated fatty acyl-[acp] in the intracellular. MNXR63931_i (EC 2.3.1.51), encoded by MetaCyc_GJ91_359_MONOMER.
- sn-glycerol 3-phosphate(2-) + acyl-[acyl-carrier protein] <=> 1-acyl-sn-glycerol 3-phosphate + holo-[acyl-carrier protein] in the intracellular. acyl-ACP:sn-glycerol-3-phosphate 1-O-acyltransferase (EC 2.3.1.15), no gene assigned. KEGG R09380.
- a 1,2-diacylglycerol-3-phosphate + holo-[acyl-carrier protein] <=> 1-acyl-sn-glycerol 3-phosphate + acyl-[acyl-carrier protein] in the intracellular. acyl-ACP:1-acyl-sn-glycerol-3-phosphate 2-O-acyltransferase (EC 2.3.1.51), encoded by MetaCyc_GJ91_1158_MONOMER or MetaCyc_GJ91_359_MONOMER. KEGG R09381.
- CO(2) + a 3-oxoacyl-[acp] + holo-[acyl-carrier protein] <=> a malonyl-[acp] + acyl-[acyl-carrier protein] in the intracellular. MNXR61508_i (EC 2.3.1.41), encoded by MetaCyc_GJ91_193_MONOMER or MetaCyc_GJ91_592_MONOMER or MetaCyc_GJ91_601_MONOMER or MetaCyc_GJ91_1887_MONOMER.
- CO(2) + a 3-oxo-palmitoyl-[acp] + holo-[acyl-carrier protein] <=> a myristoyl-[acp] + a malonyl-[acp] in the intracellular. MNXR37885_i (EC 2.3.1.41), encoded by MetaCyc_GJ91_193_MONOMER or MetaCyc_GJ91_592_MONOMER or MetaCyc_GJ91_601_MONOMER or MetaCyc_GJ91_1887_MONOMER.
- holo-[acyl-carrier protein] + Kdo2-lipid A(6-) <=> (KDO)2-(lauroyl)-lipid IVA + a myristoyl-[acp] in the intracellular. MNXR37201_i (EC 2.3.1.-), encoded by MetaCyc_GJ91_597_MONOMER.
- a cis-delta11-C30:1-[acp] + a malonyl-[acp] <=> a cis-delta13-3-oxo-C32:1-[acp] + CO(2) + holo-[acyl-carrier protein] in the intracellular. MNXR64034_i (EC 2.3.1.41), encoded by MetaCyc_GJ91_193_MONOMER or MetaCyc_GJ91_592_MONOMER or MetaCyc_GJ91_601_MONOMER or MetaCyc_GJ91_1887_MONOMER.
- H(+) + a cis-delta13-3-oxo-C32:1-[acp] + NADPH <=> a cis-delta13-3-hydroxyC32:1-[acp] + NADP(+) in the intracellular. MNXR64039_i (EC 1.1.1.100), no gene assigned.
- 2 reduced ferredoxin + NADP(+) + H(+) <=> 2 oxidized ferredoxin + NADPH in the intracellular. RXN-14040, encoded by MetaCyc_GJ91_909_MONOMER.
- reduced ferredoxin + an oxidized plastocyanin <=> oxidized ferredoxin + hnu + a reduced plastocyanin in the intracellular. plastocyanin:ferredoxin oxidoreductase (light-dependent) (EC 1.97.1.12), no gene assigned. KEGG R09542.
- 2 plastoquinol-9 + dioxygen <=> 2 plastoquinone-9 + 2 H2O + 4 hnu in the intracellular. MNXR26753_i (EC 1.10.3.9), no gene assigned.
- 2 H(+) + plastoquinol-9 + 2 an oxidized plastocyanin <=> 4 H(+) + plastoquinone-9 + 2 a reduced plastocyanin in the intracellular. Plastoquinol:oxidized-plastocyanin oxidoreductase (EC 1.10.9.1, 1.10.99.1), no gene assigned. KEGG R08409.
- H(+) + NADPH + 3-oxo-docosapentaenoyl-CoA <=> NADP(+) + 3-hydroxy-docosapentaenoyl-CoA in the intracellular. MNXR62989_i (EC 1.1.1.100), encoded by MetaCyc_GJ91_602_MONOMER or MetaCyc_GJ91_1893_MONOMER.
- H(+) + a 3-oxo-glutaryl-[acp] methyl ester + NADPH <=> a 3R-hydroxyglutaryl-[acp] methyl ester + NADP(+) in the intracellular. MNXR21506_i (EC 1.1.1.100), encoded by MetaCyc_GJ91_602_MONOMER or MetaCyc_GJ91_1893_MONOMER.
- H(+) + NADPH + a 3-oxoacyl-[acp] <=> NADP(+) + a (3R)-3-hydroxyacyl-[acyl-carrier protein] in the intracellular. MNXR19616_i (EC 1.1.1.100), encoded by MetaCyc_GJ91_602_MONOMER or MetaCyc_GJ91_1893_MONOMER.
- H2O + a trans-2-enoyl-[acyl-carrier protein] <=> a (3R)-3-hydroxyacyl-[acyl-carrier protein] in the intracellular. MNXR19611_i (EC 4.2.1.59), no gene assigned.
- H(+) + a 3-oxo-petroslinoyl-[acp] + NADPH <=> a (R)-3-hydroxypetroselinoyl-[acp] + NADP(+) in the intracellular. MNXR23888_i (EC 1.1.1.100), no gene assigned.
- H(+) + a cis-delta15-3-oxo-C34:1-[acp] + NADPH <=> a cis-delta15-3-hydroxyC34:1-[acp] + NADP(+) in the intracellular. MNXR64051_i (EC 1.1.1.100), no gene assigned.
- H(+) + a cis,cis-delta19,37-3-oxo-C56:2-[acp] + NADPH <=> a cis,cis-delta19,37-3-hydroxy-C56:2-[acp] + NADP(+) in the intracellular. MNXR64059_i (EC 1.1.1.100), encoded by MetaCyc_GJ91_602_MONOMER or MetaCyc_GJ91_1893_MONOMER.
- H(+) + a cis,cis-delta15,27-3-oxo-C46:2-[acp] + NADPH <=> a cis,cis-delta15,27-3-hydroxyC46:2-[acp] + NADP(+) in the intracellular. MNXR64065_i (EC 1.1.1.100), encoded by MetaCyc_GJ91_602_MONOMER or MetaCyc_GJ91_1893_MONOMER.
- H(+) + a cis,cis-delta9,27-3-oxo-C46:2-[acp] + NADPH <=> a cis,cis-delta9,27-3-hydroxyC46:2-[acp] + NADP(+) in the intracellular. MNXR64073_i (EC 1.1.1.100), encoded by MetaCyc_GJ91_602_MONOMER or MetaCyc_GJ91_1893_MONOMER.
- a cis-delta13-C32:1-[acp] + a malonyl-[acp] <=> a cis-delta15-3-oxo-C34:1-[acp] + CO(2) + holo-[acyl-carrier protein] in the intracellular. MNXR64047_i (EC 2.3.1.41), encoded by MetaCyc_GJ91_193_MONOMER or MetaCyc_GJ91_592_MONOMER or MetaCyc_GJ91_601_MONOMER or MetaCyc_GJ91_1887_MONOMER.
- a cis-docos-3-enoyl-[acp] + a malonyl-[acp] <=> a cis-delta5-3-oxo-C24:1-[acp] + CO(2) + holo-[acyl-carrier protein] in the intracellular. MNXR64038_i (EC 2.3.1.41), encoded by MetaCyc_GJ91_193_MONOMER or MetaCyc_GJ91_592_MONOMER or MetaCyc_GJ91_601_MONOMER or MetaCyc_GJ91_1887_MONOMER.
- CO(2) + a 3-oxo-myristoyl-[acp] + holo-[acyl-carrier protein] <=> a dodecanoyl-[acp] + a malonyl-[acp] in the intracellular. MNXR37884_i (EC 2.3.1.41), no gene assigned.
- CO(2) + a 3-oxo-octanoyl-[acp] + holo-[acyl-carrier protein] <=> a malonyl-[acp] + a hexanoyl-[acp] in the intracellular. MNXR37881_i (EC 2.3.1.41), no gene assigned.
- CoA + CO(2) + a 3-oxo-behenoyl-[acp] <=> icosanoyl-CoA(4-) + a malonyl-[acp] in the intracellular. MNXR24531_i (EC 2.3.1.41), encoded by MetaCyc_GJ91_193_MONOMER or MetaCyc_GJ91_592_MONOMER or MetaCyc_GJ91_601_MONOMER or MetaCyc_GJ91_1887_MONOMER.
- CO(2) + a 3-oxo-decanoyl-[acp] + holo-[acyl-carrier protein] <=> an octanoyl-[acp] + a malonyl-[acp] in the intracellular. MNXR37882_i (EC 2.3.1.41), no gene assigned.
- H(+) + an octanoyl-[acp] + malonyl-CoA <=> CoA + CO(2) + a 3-oxo-decanoyl-[acp] in the intracellular. MNXR63794_i (EC 2.3.1.41), encoded by MetaCyc_GJ91_193_MONOMER or MetaCyc_GJ91_592_MONOMER or MetaCyc_GJ91_601_MONOMER or MetaCyc_GJ91_1887_MONOMER.
- H(+) + formate <=> CO(2) + H2 in the intracellular. R09094, encoded by MetaCyc_GJ91_2043_MONOMER. KEGG R09094.
- 2 H(+) + L-2-amino-3-oxobutanoate <=> ammonioacetone + CO(2) in the intracellular. R03758 (EC 1.1.1.103), no gene assigned. KEGG R03758.
- H(+) + a hexanoyl-[acp] + malonyl-CoA <=> CoA + CO(2) + a 3-oxo-octanoyl-[acp] in the intracellular. MNXR63793_i (EC 2.3.1.41), encoded by MetaCyc_GJ91_193_MONOMER or MetaCyc_GJ91_592_MONOMER or MetaCyc_GJ91_601_MONOMER or MetaCyc_GJ91_1887_MONOMER.
- H(+) + a dodecanoyl-[acp] + malonyl-CoA <=> CoA + CO(2) + a 3-oxo-myristoyl-[acp] in the intracellular. MNXR63796_i (EC 2.3.1.41), encoded by MetaCyc_GJ91_193_MONOMER or MetaCyc_GJ91_592_MONOMER or MetaCyc_GJ91_601_MONOMER or MetaCyc_GJ91_1887_MONOMER.
- CO(2) + an acetoacetyl-[acp] + holo-[acyl-carrier protein] <=> acetyl-[acyl-carrier protein] + a malonyl-[acp] in the intracellular. MNXR47463_i (EC 2.3.1.41), no gene assigned.
- CO(2) + a 3-oxo-dodecanoyl-[acp] + holo-[acyl-carrier protein] <=> a decanoyl-[acp] + a malonyl-[acp] in the intracellular. MNXR37883_i (EC 2.3.1.41), no gene assigned.
- H(+) + a decanoyl-[acp] + malonyl-CoA <=> CoA + CO(2) + a 3-oxo-dodecanoyl-[acp] in the intracellular. MNXR63795_i (EC 2.3.1.41), encoded by MetaCyc_GJ91_193_MONOMER or MetaCyc_GJ91_592_MONOMER or MetaCyc_GJ91_601_MONOMER or MetaCyc_GJ91_1887_MONOMER.
- H(+) + a butyryl-[acp] + malonyl-CoA <=> CoA + CO(2) + a 3-oxo-hexanoyl-[acp] in the intracellular. MNXR63792_i (EC 2.3.1.41), encoded by MetaCyc_GJ91_193_MONOMER or MetaCyc_GJ91_592_MONOMER or MetaCyc_GJ91_601_MONOMER or MetaCyc_GJ91_1887_MONOMER.
- CO(2) + a 3-oxo-hexanoyl-[acp] + holo-[acyl-carrier protein] <=> a butyryl-[acp] + a malonyl-[acp] in the intracellular. MNXR37880_i (EC 2.3.1.41), no gene assigned.